Propanoate metabolism in Lactobacillus crispatus
Subsystem of Lactobacillus crispatus strain UMNLC2 (Tjmoutinho/Lactobacillus), a genome-scale metabolic model of Lactobacillus crispatus. It holds 6 reactions and 10 genes.
The model file names no subsystems; reactions are grouped by the subsystem or pathway that their identifiers have in BiGG, VMH, KEGG or MetaCyc, so a group may be only a fragment of its pathway.

1. (S)-2-Methyl-3-oxopropanoyl-CoA:pyruvate carboxyltransferase, EC 2.1.3.1
   Pyruvate + D-methylmalonyl-CoA ⇌ Oxaloacetate + Propionyl-CoA  (cytosol)
   Genes: 47770__SBML_DOTBSBML_DOT__peg_._104

2. Malonyl-CoA:pyruvate carboxytransferase, EC 2.1.3.1
   Pyruvate + Malonyl-CoA ⇌ Acetyl-CoA + Oxaloacetate  (cytosol)
   Genes: 47770__SBML_DOTBSBML_DOT__peg_._104

3. propanoyl-CoA:phosphate propanoyltransferase, EC 2.3.1.-, 2.3.1.222, 2.3.1.8
   Phosphate + Propionyl-CoA ⇌ CoA + Propionyl phosphate  (cytosol)
   Genes: 47770__SBML_DOTBSBML_DOT__peg_._523

4. ATP:propanoate phosphotransferase, EC 2.7.2.1, 2.7.2.15
   ATP + Propionate ⇌ ADP + Propionyl phosphate  (cytosol)
   Genes: 47770__SBML_DOTBSBML_DOT__peg_._1826 or 47770__SBML_DOTBSBML_DOT__peg_._556 or 47770__SBML_DOTBSBML_DOT__peg_._88 or 47770__SBML_DOTBSBML_DOT__peg_._955

5. 3-oxopropanoate:NADP+ oxidoreductase (CoA-malonylating), EC 1.2.1.-, 1.2.1.18, 1.2.1.75
   NADP + CoA + 3-Oxopropanoate ⇌ NADPH + H+ + Malonyl-CoA  (cytosol)
   Genes: 47770__SBML_DOTBSBML_DOT__peg_._3

6. 2-Hydroxybutyrate:NAD+ oxidoreductase, EC 1.1.1.27
   NAD + 2-Hydroxybutyrate ⇌ NADH + H+ + 2-Oxobutyrate  (cytosol)
   Genes: 47770__SBML_DOTBSBML_DOT__peg_._2076 or 47770__SBML_DOTBSBML_DOT__peg_._294 or 47770__SBML_DOTBSBML_DOT__peg_._752